model_cameo (sulheim/iKS1317): Glycerolipid metabolism
Organism: Streptomyces coelicolor A3(2)
3 reactions and 8 genes.
The model file names no subsystems; reactions are grouped by the subsystem or pathway that their identifiers have in BiGG, VMH, KEGG or MetaCyc, so a group may be only a fragment of its pathway.

1. alcohol dehydrogenase (glycerol, NADP) (ALCD19y), EC 1.1.1.2, 1.1.1.21, 1.1.1.372
   NADPH + H+ + D-Glyceraldehyde <-> Glycerol + NADP+  (cytoplasm)
   Genes: SCO4945 or SCO4271

2. dihydroxyacetone kinase (DHAK), EC 2.7.1.29
   ATP + Dihydroxyacetone -> Dihydroxyacetone phosphate + H+ + ADP  (cytoplasm)
   Genes: SCO0580

3. D-Glyceraldehyde dehydrogenase (GLYALDDr), EC 1.2.1.3
   H2O + D-Glyceraldehyde + NAD+ <-> (R)-Glycerate + NADH + 2 H+  (cytoplasm)
   Genes: SCO1174 or SCO1706 or SCO3420 or SCO4913 or SCO5679

Genes: SCO4945, SCO4271, SCO0580, SCO1174, SCO1706, SCO3420, SCO4913, SCO5679